AGORA2 Erysipelotrichaceae nov ERR1203923: Pyruvate metabolism
Organism: Erysipelotrichaceae nov ERR1203923
18 reactions and 42 genes.

reaction | equation | compartment | EC | gene rule | PMID
AACGLYDH: aldehyde dehydrogenase (aminoacetaldehyde, nad[c]) | Aminoacetaldehyde + Water + Nicotinamide adenine dinucleotide ⇌ Glycine + 2 proton + Nicotinamide adenine dinucleotide - reduced | cytosol | 1.2.1.3 | ERR1203923.contigs.RAST.CDS.3289 | -
ACALD: acetaldehyde dehydrogenase (acetylating) | Acetaldehyde + Coenzyme A + Nicotinamide adenine dinucleotide ⇌ Acetyl-CoA + proton + Nicotinamide adenine dinucleotide - reduced | cytosol | 1.2.1.10 | ERR1203923.contigs.RAST.CDS.1691 | -
ACCOACL: Acetyl-CoA:carbon-dioxide ligase (ADP-forming) | Acetyl-CoA + Carboxybiotin-carboxyl-carrier protein → Holocarboxylase (biotin covalent bound to Lys residue of apoC) + Malonyl-CoA | cytosol | 6.4.1.2 | ERR1203923.contigs.RAST.CDS.1587 and ERR1203923.contigs.RAST.CDS.1588 | -
POR4: Pyruvate-flavodoxin oxidoreductase (EC 1.2.7.-) | Acetyl-CoA + Carbon dioxide + Reduced ferredoxin ⇌ Coenzyme A + Oxidized ferredoxin + proton + Pyruvate | cytosol | 1.2.7.1 | ERR1203923.contigs.RAST.CDS.3431 | -
LDH_D: D-Lactate Dehydrogenase | D-lactate + Nicotinamide adenine dinucleotide ⇌ proton + Nicotinamide adenine dinucleotide - reduced + Pyruvate | cytosol | 1.1.1.28 | ERR1203923.contigs.RAST.CDS.3798 | -
PFL: pyruvate formate lyase | Coenzyme A + Pyruvate → Acetyl-CoA + Formate | cytosol | 2.3.1.54 | (ERR1203923.contigs.RAST.CDS.4113 or ERR1203923.contigs.RAST.CDS.574 or ERR1203923.contigs.RAST.CDS.1150 or ERR1203923.contigs.RAST.CDS.1801 or ERR1203923.contigs.RAST.CDS.1282 or ERR1203923.contigs.RAST.CDS.644) or (ERR1203923.contigs.RAST.CDS.573 or ERR1203923.contigs.RAST.CDS.4114 or ERR1203923.contigs.RAST.CDS.1149 or ERR1203923.contigs.RAST.CDS.643 or ERR1203923.contigs.RAST.CDS.1800 or ERR1203923.contigs.RAST.CDS.1283) | -
PTAr: phosphotransacetylase | Acetyl-CoA + hydrogenphosphate ⇌ Acetyl phosphate + Coenzyme A | cytosol | 2.3.1.8 | ERR1203923.contigs.RAST.CDS.3157 or ERR1203923.contigs.RAST.CDS.4118 or ERR1203923.contigs.RAST.CDS.2214 | -
ACKr: acetate kinase | Acetate + ATP ⇌ Acetyl phosphate + ADP | cytosol | 2.7.2.1 | ERR1203923.contigs.RAST.CDS.2395 | -
ALCD19: alcohol dehydrogenase (glycerol) | D-Glyceraldehyde + proton + Nicotinamide adenine dinucleotide - reduced ⇌ Glycerol + Nicotinamide adenine dinucleotide | cytosol | 1.1.1.1 | ERR1203923.contigs.RAST.CDS.1022 or ERR1203923.contigs.RAST.CDS.1691 or ERR1203923.contigs.RAST.CDS.2332 or ERR1203923.contigs.RAST.CDS.4238 | -
ALCD4: alcohol dehydrogenase (butanol) | butanol + Nicotinamide adenine dinucleotide ⇌ Butanal + proton + Nicotinamide adenine dinucleotide - reduced | cytosol | 1.1.1.- | (ERR1203923.contigs.RAST.CDS.203 or ERR1203923.contigs.RAST.CDS.1084 or ERR1203923.contigs.RAST.CDS.4038 or ERR1203923.contigs.RAST.CDS.2946 or ERR1203923.contigs.RAST.CDS.2589 or ERR1203923.contigs.RAST.CDS.347) and unknown gene | -
DHAPT: Dihydroxyacetone phosphotransferase | glycerone + Phosphoenolpyruvate → Dihydroxyacetone phosphate + Pyruvate | cytosol | 2.7.1.121 | (ERR1203923.contigs.RAST.CDS.2335 or ERR1203923.contigs.RAST.CDS.2831 or ERR1203923.contigs.RAST.CDS.774) or (ERR1203923.contigs.RAST.CDS.775 or ERR1203923.contigs.RAST.CDS.2336 or ERR1203923.contigs.RAST.CDS.2830) | -
D_LACD: D-Lactate dehydrogenase irreversible | 2 Ferricytochrome c + D-lactate → 2 Ferrocytochrome C + 2 proton + Pyruvate | cytosol | 1.1.2.4, 1.1.2.5 | ERR1203923.contigs.RAST.CDS.3798 | -
LDH_D2: D-lactate dehydrogenase | D-lactate + Ubiquinone-8 → Pyruvate + Ubiquinol-8 | cytosol | 1.1.2.4 | ERR1203923.contigs.RAST.CDS.3798 | -
LGTHL: Lactoylglutathione Lyase | Reduced glutathione + methylglyoxal → (R)-S-lactoylglutathionate(1-) | cytosol | 4.4.1.5 | ERR1203923.contigs.RAST.CDS.1463 | -
L_LACD: L-Lactate dehydrogenase, irreversible | 2 Ferricytochrome c + L-lactate → 2 Ferrocytochrome C + 2 proton + Pyruvate | cytosol | - | ERR1203923.contigs.RAST.CDS.4264 or ERR1203923.contigs.RAST.CDS.4265 or ERR1203923.contigs.RAST.CDS.2067 | -
L_LACD2: L-Lactate dehydrogenase (ubiquinone) | L-lactate + Ubiquinone-8 → Pyruvate + Ubiquinol-8 | cytosol | 1.1.2.3 | ERR1203923.contigs.RAST.CDS.2067 or ERR1203923.contigs.RAST.CDS.4265 or ERR1203923.contigs.RAST.CDS.4264 | -
L_LACD3: L-Lactate dehydrogenase (menaquinone) | L-lactate + Menaquinone 8 → Menaquinol 8 + Pyruvate | cytosol | 1.1.2.3 | ERR1203923.contigs.RAST.CDS.4264 or ERR1203923.contigs.RAST.CDS.4265 or ERR1203923.contigs.RAST.CDS.2067 | -
ME2: Malic Enzyme (NADP) | L-malate + Nicotinamide adenine dinucleotide phosphate → Carbon dioxide + Nicotinamide adenine dinucleotide phosphate - reduced + Pyruvate | cytosol | 1.1.1.40 | ERR1203923.contigs.RAST.CDS.3390 | -

Genes: ERR1203923.contigs.RAST.CDS.3289, ERR1203923.contigs.RAST.CDS.1691, ERR1203923.contigs.RAST.CDS.1587, ERR1203923.contigs.RAST.CDS.1588, ERR1203923.contigs.RAST.CDS.2395, ERR1203923.contigs.RAST.CDS.1022, ERR1203923.contigs.RAST.CDS.2332, ERR1203923.contigs.RAST.CDS.4238, ERR1203923.contigs.RAST.CDS.203, ERR1203923.contigs.RAST.CDS.1084, ERR1203923.contigs.RAST.CDS.4038, ERR1203923.contigs.RAST.CDS.2946, ERR1203923.contigs.RAST.CDS.2589, ERR1203923.contigs.RAST.CDS.347, ERR1203923.contigs.RAST.CDS.2335, ERR1203923.contigs.RAST.CDS.2831, ERR1203923.contigs.RAST.CDS.774, ERR1203923.contigs.RAST.CDS.775, ERR1203923.contigs.RAST.CDS.2336, ERR1203923.contigs.RAST.CDS.2830, ERR1203923.contigs.RAST.CDS.3798, ERR1203923.contigs.RAST.CDS.1463, ERR1203923.contigs.RAST.CDS.4264, ERR1203923.contigs.RAST.CDS.4265, ERR1203923.contigs.RAST.CDS.2067, ERR1203923.contigs.RAST.CDS.3390, ERR1203923.contigs.RAST.CDS.4113, ERR1203923.contigs.RAST.CDS.574, ERR1203923.contigs.RAST.CDS.1150, ERR1203923.contigs.RAST.CDS.1801, ERR1203923.contigs.RAST.CDS.1282, ERR1203923.contigs.RAST.CDS.644, ERR1203923.contigs.RAST.CDS.573, ERR1203923.contigs.RAST.CDS.4114, ERR1203923.contigs.RAST.CDS.1149, ERR1203923.contigs.RAST.CDS.643, ERR1203923.contigs.RAST.CDS.1800, ERR1203923.contigs.RAST.CDS.1283, ERR1203923.contigs.RAST.CDS.3431, ERR1203923.contigs.RAST.CDS.3157, ERR1203923.contigs.RAST.CDS.4118, ERR1203923.contigs.RAST.CDS.2214